Lipoic acid metabolism in Erwinia amylovora (strain CFBP1430)
Subsystem of Path2Models BMID000000140828, a genome-scale metabolic model of Erwinia amylovora (strain CFBP1430). It holds 4 reactions and 2 genes.
The model assigns no subsystems; reactions are grouped by the KEGG pathway of their KEGG reaction, so a group may be only a fragment of its pathway. Arrows are two-way because the pipeline did not curate directions.

1. protein N6-(octanoyl)lysine:sulfur sulfurtransferase (MNXR60506_i), EC 2.8.1.8
   2 5'-deoxyadenosine + 2 L-methionine zwitterion + a [lipoyl-carrier protein] N6-lipoyl-L-lysine <=> 2 S-adenosyl-L-methionine + Protein N6-(octanoyl)lysine + 2 a sulfur acceptor  (intracellular)
   Genes: EAMY_1112
   KEGG R07767

2. octanoyl-[acp]:protein N6-octanoyltransferase (MNXR48828_i), EC 2.3.1.181
   apoprotein + octanoyl-[acyl-carrier protein] <=> Protein N6-(octanoyl)lysine + holo-[acyl-carrier protein]  (intracellular)
   Genes: EAMY_1113
   KEGG R07766

3. lipoyl-[acp]:protein N6-lipoyltransferase (MNXR60508_i), EC 2.3.1.181
   holo-[acyl-carrier protein] + a [lipoyl-carrier protein] N6-lipoyl-L-lysine <=> Lipoyl-[acp] + apoprotein  (intracellular)
   Genes: EAMY_1113
   KEGG R07769

4. octanoyl-[acp]:sulfur sulfurtransferase (MNXR60507_i), EC 2.8.1.8
   2 5'-deoxyadenosine + 2 L-methionine zwitterion + Lipoyl-[acp] <=> 2 S-adenosyl-L-methionine + 2 a sulfur acceptor + octanoyl-[acyl-carrier protein]  (intracellular)
   Genes: EAMY_1112
   KEGG R07768